One subsystem of AGORA2 Campylobacter jejuni subsp jejuni LMG 23357, a genome-scale metabolic model of Campylobacter jejuni subsp jejuni LMG 23357, version 2.01: 6 reactions and 6 genes.

1. GTP:alpha-D-glucose-1-phosphate guanylyltransferase
   D-Glucose 1-phosphate + GTP + H+ → GDP-glucose + Diphosphate  (cytosol)
   Genes: CJE133_RS03245 or WP_002856736.1

2. CDP-3,6-dideoxy-D-glucose 2-epimerase
   CDP-3,6-dideoxy-D-glucose ⇌ CDP-3,6-dideoxy-D-mannose  (cytosol)
   Genes: CJE133_RS06545 or WP_002880553.1

3. ADP:glucose-1-phosphate adenylyltransferase
   ADP + D-Glucose 1-phosphate + H+ ⇌ ADP alpha-D-glucoside(2-) + phosphate  (cytosol)
   Genes: WP_002880243.1

4. Glucose-1-Phosphate Thymidylyltransferase, EC 2.7.7.24
   dTTP + D-Glucose 1-phosphate + H+ → dTDP-glucose(2-) + Diphosphate  (cytosol)

5. DTDPglucose 4, 6-Dehydratase, EC 4.2.1.46
   dTDP-glucose(2-) → dTDP-4-dehydro-6-deoxy-alpha-D-glucose(2-) + H2O  (cytosol)

6. UDP-4-amino-4-deoxy-L-arabinose--oxoglutarate aminotransferase
   L-glutamate + UDP-4-ketopentose ⇌ 2-Oxoglutarate + UDP-4-amino-4-deoxy-L-arabinose  (cytosol)
   Genes: WP_002881296.1

Subsystem: Nucleotide sugar metabolism